outputB (diCenzo-GC/Tn-Core): Purine metabolism
Organism: an organism or community that the file does not name
44 reactions and 27 genes.
The model file names no subsystems; reactions are grouped by the subsystem or pathway that their identifiers have in BiGG, VMH, KEGG or MetaCyc, so a group may be only a fragment of its pathway.

1. ATP:sulfate adenylyltransferase (rxn00379_c0), EC 2.7.7.4
   H+ + ATP + Sulfate <=> PPi + APS  (cytosol)
   Genes: (smc00091) or (smc00090)

2. IMP 1,2-hydrolase (decyclizing) (rxn00832_c0), EC 2.1.2.3, 3.5.4.10
   H2O + IMP <=> FAICAR  (cytosol)
   Genes: smc04088 and smc04088

3. 10-Formyltetrahydrofolate:5'-phosphoribosyl-5-amino-4- (rxn03137_c0), EC 2.1.2.3
   10-Formyltetrahydrofolate + AICAR <=> Tetrahydrofolate + FAICAR  (cytosol)
   Genes: smc04088 and smc04088

4. 10-Formyltetrahydrofolate:5'-phosphoribosylglycinamide (rxn03004_c0), EC 2.1.2.2
   10-Formyltetrahydrofolate + GAR <=> H+ + Tetrahydrofolate + N-Formyl-GAR  (cytosol)
   Genes: smc00614

5. 5'-Phosphoribosylformylglycinamide:L-glutamine amido-ligase (rxn03084_c0), EC 6.3.5.3
   ATP + H2O + L-Glutamine + N-Formyl-GAR => H+ + ADP + Phosphate + L-Glutamate + 5'-Phosphoribosylformylglycinamidine  (cytosol)
   Genes: smc00494 and smc00488 and smc00493

6. 2-(Formamido)-N1-(5-phosphoribosyl)acetamidine cyclo-ligase (rxn02937_c0), EC 6.3.3.1
   ATP + 5'-Phosphoribosylformylglycinamidine <=> H+ + ADP + Phosphate + AIR  (cytosol)
   Genes: smc00615

7. ATP:AMP phosphotransferase (rxn01127_c0), EC 2.7.4.11, 2.7.4.3
   ATP + dAMP <=> ADP + dADP  (cytosol)
   Genes: smc01288

8. ATP:nucleoside-diphosphate phosphatransferase (rxn00839_c0), EC 2.7.4.6
   ATP + dADP <=> ADP + dATP  (cytosol)
   Genes: smc00595

9. 2'-Deoxyadenosine 5'-monophosphate phosphohydrolase (rxn01507_c0), EC 3.1.3.5
   H2O + dAMP <=> H+ + Phosphate + Deoxyadenosine  (cytosol)
   Genes: smc04018

10. Deoxyadenosine aminohydrolase (rxn01858_c0), EC 3.5.4.4
   H+ + H2O + Deoxyadenosine => NH3 + Deoxyinosine  (cytosol)
   Genes: smc04120

11. Deoxyinosine:orthophosphate ribosyltransferase (rxn01985_c0), EC 2.4.2.1, 2.4.2.4
   H+ + Phosphate + Deoxyinosine <=> deoxyribose-1-phosphate + HYXN  (cytosol)
   Genes: smc00850

12. Xanthine:NAD+ oxidoreductase (rxn01297_c0), EC 1.17.1.4
   H2O + NAD + HYXN <=> H+ + NADH + XAN  (cytosol)
   Genes: smb20396

13. Xanthosine:orthophosphate ribosyltransferase (rxn01649_c0), EC 2.4.2.-, 2.4.2.1
   H+ + Phosphate + Xanthosine <=> Ribose 1-phosphate + XAN  (cytosol)
   Genes: smc00850

14. xanthine:NAD+ oxidoreductase (rxn01522_c0), EC 1.1.1.204, 1.17.1.4
   H2O + NAD + XAN => H+ + NADH + Urate  (cytosol)
   Genes: smb20396

15. XMP:pyrophosphate phosphoribosyltransferase (rxn01544_c0), EC 2.4.2.22, 2.4.2.8
   XAN + PRPP => PPi + XMP  (cytosol)
   Genes: smc00945

16. Xanthosine-5'-phosphate:L-glutamine amido-ligase (AMP-forming) (rxn00917_c0), EC 6.3.5.2
   ATP + H2O + L-Glutamine + XMP => H+ + PPi + L-Glutamate + AMP + GMP  (cytosol)
   Genes: smc00394

17. ATP:(d)GMP phosphotransferase (rxn00239_c0), EC 2.7.4.8
   ATP + GMP <=> ADP + GDP  (cytosol)
   Genes: smc00577 or smb21170

18. Guanosine 5'-monophosphate phosphohydrolase (rxn00913_c0), EC 3.1.3.5
   H2O + GMP => H+ + Phosphate + Guanosine  (cytosol)
   Genes: smc04018

19. guanosine:orthophosphate ribosyltransferase (rxn01548_c0), EC 2.4.2.1, 2.4.2.15
   H+ + Phosphate + Guanosine <=> Guanine + Ribose 1-phosphate  (cytosol)
   Genes: smc00850

20. Deoxyguanosine:orthophosphate ribosyltransferase (rxn01446_c0), EC 2.4.2.1, 2.4.2.4
   H+ + Phosphate + Deoxyguanosine <=> Guanine + deoxyribose-1-phosphate  (cytosol)
   Genes: smc00850

21. GMP:pyrophosphate phosphoribosyltransferase (rxn00915_c0), EC 2.4.2.22, 2.4.2.7, 2.4.2.8
   Guanine + PRPP => PPi + GMP  (cytosol)
   Genes: smc00945

22. Deoxyadenosine:orthophosphate ribosyltransferase (rxn01859_c0), EC 2.4.2.1
   H+ + Phosphate + Deoxyadenosine <=> deoxyribose-1-phosphate + Adenine  (cytosol)
   Genes: smc00850

23. Adenosine:orthophosphate ribosyltransferase (rxn01138_c0), EC 2.4.2.1
   H+ + Phosphate + Adenosine <=> Adenine + Ribose 1-phosphate  (cytosol)
   Genes: smc00850

24. inosine:orthophosphate ribosyltransferase (rxn01358_c0), EC 2.4.2.1, 2.4.2.15
   H+ + Phosphate + Inosine <=> Ribose 1-phosphate + HYXN  (cytosol)
   Genes: smc00850

25. IMP:NAD+ oxidoreductase (rxn00834_c0), EC 1.1.1.205
   H2O + NAD + IMP <=> H+ + NADH + XMP  (cytosol)
   Genes: smc00815

26. Xanthosine 5'-phosphate phosphohydrolase (rxn01961_c0), EC 3.1.3.5
   H2O + XMP => H+ + Phosphate + Xanthosine  (cytosol)
   Genes: smc04018

27. 1-(5-Phosphoribosyl)-5-amino-4-carboxyimidazole:L-aspartate ligase (rxn03147_c0), EC 6.3.2.6
   ATP + 5'-Phosphoribosyl-4-carboxy-5-aminoimidazole + L-Aspartate => 2 H+ + ADP + Phosphate + SAICAR  (cytosol)
   Genes: smc00495

28. 1-(5'-Phosphoribosyl)-5-amino-4-(N-succinocarboxamide)-imidazole (rxn03136_c0), EC 4.3.2.2
   SAICAR <=> Fumarate + AICAR  (cytosol)
   Genes: smc00508

29. N6-(1,2-Dicarboxyethyl)AMP AMP-lyase (rxn00800_c0), EC 4.3.2.2
   Adenylosuccinate <=> Fumarate + AMP  (cytosol)
   Genes: smc00508

30. ATP:nucleoside-diphosphate phosphatransferase (rxn00515_c0), EC 2.7.4.6
   ATP + IDP <=> ADP + ITP  (cytosol)
   Genes: smc00595

31. 5-Phosphoribosylamine:pyrophosphate phosphoribosyltransferase (rxn00790_c0), EC 2.4.2.14
   H2O + L-Glutamine + PRPP => PPi + L-Glutamate + 5-Phosphoribosylamine  (cytosol)
   Genes: smc00554

32. 5-Phospho-D-ribosylamine:glycine ligase (ADP-forming) (rxn02895_c0), EC 6.3.4.13
   Glycine + ATP + 5-Phosphoribosylamine => H+ + ADP + Phosphate + GAR  (cytosol)
   Genes: smc00993

33. ATP:AMP phosphotransferase (rxn00097_c0), EC 2.7.4.3
   ATP + AMP <=> 2 ADP  (cytosol)
   Genes: smc01288

34. 1-(5-Phospho-D-ribosyl)-5-amino-4-imidazolecarboxylate carboxy-lyase (rxn02938_c0), EC 4.1.1.21
   H+ + 5'-Phosphoribosyl-4-carboxy-5-aminoimidazole => CO2 + AIR  (cytosol)
   Genes: smc04002 or smc04001

35. IMP:L-aspartate ligase (GDP-forming) (rxn00838_c0), EC 6.3.4.4
   L-Aspartate + GTP + IMP => 2 H+ + Phosphate + GDP + Adenylosuccinate  (cytosol)
   Genes: smc00643

36. 2'-Deoxyguanosine 5'-monophosphate phosphohydrolase (rxn01445_c0), EC 3.1.3.5
   H2O + dGMP => H+ + Phosphate + Deoxyguanosine  (cytosol)
   Genes: smc04018

37. ATP:(d)GMP phosphotransferase (rxn01509_c0), EC 2.7.4.12, 2.7.4.8
   ATP + dGMP <=> ADP + dGDP  (cytosol)
   Genes: smc00577 or smb21170

38. ATP:nucleoside-diphosphate phosphatransferase (rxn01353_c0), EC 2.7.4.6
   ATP + dGDP <=> ADP + dGTP  (cytosol)
   Genes: smc00595

39. Adenosine 5'-monophosphate phosphohydrolase (rxn00132_c0), EC 3.1.3.5
   H2O + AMP => H+ + Phosphate + Adenosine  (cytosol)
   Genes: smc04018

40. Adenosine aminohydrolase (rxn01137_c0), EC 3.5.4.4
   H+ + H2O + Adenosine => NH3 + Inosine  (cytosol)
   Genes: smc04120

41. ATP:nucleoside-diphosphate phosphatransferase (rxn00237_c0), EC 2.7.4.6
   ATP + GDP <=> ADP + GTP  (cytosol)
   Genes: smc00595

42. Inosine 5'-monophosphate phosphohydrolase (rxn00831_c0), EC 3.1.3.5, 3.1.3.99
   H2O + IMP => H+ + Phosphate + Inosine  (cytosol)
   Genes: smc04018

43. Ribonucleotide reductase: ADP (rxn05231), EC 1.17.4.1
   ADP + trdrd => H2O + trdox + dADP  (cytosol)
   Genes: smc01237

44. Ribonucleotide reductase: GDP (rxn05233), EC 1.17.4.1
   trdrd + GDP => H2O + trdox + dGDP  (cytosol)
   Genes: smc01237